Glycerophospholipid metabolism in Streptococcus pneumoniae GA02506
Subsystem of AGORA2 Streptococcus pneumoniae GA02506, a genome-scale metabolic model of Streptococcus pneumoniae GA02506, version 2.01. It holds 123 reactions and 15 genes.

reaction | equation | compartment | EC | gene rule | PMID
AIHPDCOATA: 14-methyl-hexa-decanoyl-ACP[acyl-carrier-protein] transferase | 14-methyl-hexa-decanoyl-ACP + CoA <-> acyl carrier protein + fa12coa,Anteiso-C17:0 CoA Anteisoheptadecanoyl-CoA | cytosol | 2.3.1.180 | CN78_RS04950 | -
2MBCOATA: 2-methylbutanoyl-CoA[acyl-carrier-protein] transferase | 2-methylbutanoyl-CoA(4-) + acyl carrier protein <-> 2-methylbutanoyl-ACP,2-methylbutyryl-ACP + CoA | cytosol | 2.3.1.180 | CN78_RS04950 | -
AIPDCOATA: 12-methyl-tetra-decanoyl-ACP[acyl-carrier-protein] transferase | 12-methyl-tetra-decanoyl-ACP + CoA <-> acyl carrier protein + fa4coa,Anteiso-C15:0 CoA Anteisopentadecanoyl-CoA | cytosol | 2.3.1.180 | CN78_RS04950 | -
IBCOATA: 2-methylpropionyl-CoA[acyl-carrier-protein] transferase | acyl carrier protein + isobutyryl-CoA(4-) <-> 2-methylpropionyl-ACP,isobutyryl-ACP + CoA | cytosol | 2.3.1.180 | CN78_RS04950 | -
IHDCOATA: 14-methyl-pentadecanoyl-ACP[acyl-carrier-protein] transferase | 14-methyl-pentadecanoyl-ACP + CoA <-> acyl carrier protein + fa6coa,Iso-C16:0 CoA Isohexadecanoyl-CoA | cytosol | 2.3.1.180 | CN78_RS04950 | -
IHPDCOATA: 15-methyl-hexa-decanoyl-ACP[acyl-carrier-protein] transferase | 15-methyl-hexa-decanoyl-ACP + CoA <-> acyl carrier protein + fa11coa, Iso-C17:0 CoA Isoheptadecanoyl-CoA | cytosol | 2.3.1.180 | CN78_RS04950 | -
IPDCOATA: 13-methyl-tetra-decanoyl-ACP[acyl-carrier-protein] transferase | 13-methyl-tetra-decanoyl-ACP + CoA <-> acyl carrier protein + fa3coa,Iso-C15:0 CoA Isopentadecanoyl-CoA | cytosol | 2.3.1.180 | CN78_RS04950 | -
ITDCOATA: 12-methyl-tridecanoyl-ACP[acyl-carrier-protein] transferase | 12-methyl-tridecanoyl-ACP + CoA <-> acyl carrier protein + fa1coa,Iso-C14:0 CoA Isotetradecanoyl-CoA | cytosol | 2.3.1.180 | CN78_RS04950 | -
IVCOATA: 3-methylbutanoyl-CoA[acyl-carrier-protein] transferase | acyl carrier protein + Isovaleryl-CoA <-> 3-methylbutanoyl-ACP,isovaleryl-ACP + CoA | cytosol | 2.3.1.180 | CN78_RS04950 | -
PMTCOATA: hexadecanoyl-ACP[acyl-carrier-protein] transferase | CoA + Palmitoyl-ACP (n-C16:0ACP) <-> acyl carrier protein + Palmitoyl-CoA (n-C16:0CoA) | cytosol | 2.3.1.180 | CN78_RS04950 | -
STCOATA: stearyl-ACP[acyl-carrier-protein] transferase | CoA + Octadecanoyl-ACP (n-C18:0ACP) <-> acyl carrier protein + Stearoyl-CoA (n-C18:0CoA) | cytosol | 2.3.1.180 | CN78_RS04950 | -
TDCOATA: tetradecanoyl-ACP[acyl-carrier-protein] transferase | CoA + Myristoyl-ACP (n-C14:0ACP) <-> acyl carrier protein + Tetradecanoyl-CoA (n-C14:0CoA) | cytosol | 2.3.1.180 | CN78_RS04950 | -
ACOAAGPAT140: myristoyl-1-acylglycerol-3-phosphate O-acyltransferase | 1-tetradecanoyl-sn-glycerol 3-phosphate + Tetradecanoyl-CoA (n-C14:0CoA) -> CoA + 1,2-ditetradecanoyl-sn-glycerol 3-phosphate | cytosol | 2.3.1.51 | CN78_RS10255 | -
DASYN140: CDP-diacylglycerol synthetase (n-C14:0) | CTP + H+ + 1,2-ditetradecanoyl-sn-glycerol 3-phosphate -> CDP-1,2-ditetradecanoylglycerol + Diphosphate | cytosol | 2.7.7.41 | CN78_RS04280 | -
PGSA140: Phosphatidylglycerol synthase (n-C14:0) | CDP-1,2-ditetradecanoylglycerol + Glycerol 3-phosphate -> CMP + H+ + Phosphatidylglycerophosphate (ditetradecanoyl, n-C14:0) | cytosol | 2.7.8.5 | CN78_RS13485 | -
PGPP140: phosphatidylglycerol phosphate phosphatase (n-C14:0) | H2O + Phosphatidylglycerophosphate (ditetradecanoyl, n-C14:0) -> Phosphatidylglycerol (ditetradecanoyl, n-C14:0) + phosphate | cytosol | 3.1.3.27 | CN78_RS11770 | -
CLPNS140: myristoyl-cardiolipin synthase | 2 Phosphatidylglycerol (ditetradecanoyl, n-C14:0) <-> cardiolipin (tetratetradecanoyl, n-C14:0) + Glycerol | cytosol | 2.7.8.- | CN78_RS03975 | -
CLPNS160: palmitoyl-cardiolipin synthase | 2 Phosphatidylglycerol (dihexadecanoyl, n-C16:0) <-> cardiolipin (tetrahexadecanoyl, n-C16:0) + Glycerol | cytosol | 2.7.8.- | CN78_RS03975 | -
CLPNS180: stearoyl-cardiolipin synthase | 2 Phosphatidylglycerol (dioctadecanoyl, n-C18:0) <-> cardiolipin (tetraoctadecanoyl, n-C18:0) + Glycerol | cytosol | 2.7.8.- | CN78_RS03975 | -
CLPNSAI15: anteisopentadecanoyl-cardiolipin synthase | 2 Phosphatidylglycerol (12-methyl-tetradecanoyl, anteiso-C15) <-> cardiolipin (12-methyl-tetradecanoyl, anteiso-C15) + Glycerol | cytosol | 2.7.8.- | CN78_RS03975 | -
CLPNSAI17: anteisoheptadecanoyl-cardiolipin synthase | 2 Phosphatidylglycerol (14-methyl-hexadecanoyl, anteiso-C17) <-> cardiolipin (14-methyl-hexadecanoyl, anteiso-C17) + Glycerol | cytosol | 2.7.8.- | CN78_RS03975 | -
CLPNSI14: isotetradecanoyl-cardiolipin synthase | 2 Phosphatidylglycerol (12-methyltridecanoyl, iso-C14) <-> cardiolipin (12-methyl-tridecanoyl, iso-C14) + Glycerol | cytosol | 2.7.8.- | CN78_RS03975 | -
CLPNSI15: isopentadecanoyl-cardiolipin synthase | 2 Phosphatidylglycerol (13-methyltetradecanoyl, iso-C15) <-> cardiolipin (13-methyl-tetradecanoyl, iso-C15) + Glycerol | cytosol | 2.7.8.- | CN78_RS03975 | -
CLPNSI16: isohexadecanoyl-cardiolipin synthase | 2 Phosphatidylglycerol (14-methylpentadecanoyl, iso-C16) <-> cardiolipin (14-methyl-pentadecanoyl, iso-C16) + Glycerol | cytosol | 2.7.8.- | CN78_RS03975 | -
CLPNSI17: isoheptadecanoyl-cardiolipin synthase | 2 Phosphatidylglycerol (15-methyl-hexadecanoyl, iso-C17) <-> cardiolipin (15-methyl-hexadecanoyl, iso-C17) + Glycerol | cytosol | 2.7.8.- | CN78_RS03975 | -
GLYCDx: Glycerol dehydrogenase | Glycerol + NAD+ -> glycerone + H+ + NADH | cytosol | 1.1.1.6 | CN78_RS04245 | -
GLYK: Glycerol Kinase | ATP + Glycerol -> ADP + Glycerol 3-phosphate + H+ | cytosol | 2.7.1.30 | CN78_RS13315 | -
G3PAT120: glycerol-3-phosphate acyltransferase (C12:0) | Dodecanoyl-ACP (n-C12:0ACP) + Glycerol 3-phosphate -> 1-acyl-sn-glycerol 3-phosphate(2-) + acyl carrier protein | cytosol | 2.3.1.15 | CN78_RS06850 and CN78_RS03225 | -
AGPAT120: 1-tetradecanoyl-sn-glycerol 3-phosphate O-acyltransferase (n-C12:0) | 1-acyl-sn-glycerol 3-phosphate(2-) + Dodecanoyl-ACP (n-C12:0ACP) -> acyl carrier protein + 1,2-didodecanoyl-sn-glycerol 3-phosphate | cytosol | 2.3.1.51 | CN78_RS10255 | -
DASYN120: CDP-diacylglycerol synthetase (n-C12:0) | CTP + H+ + 1,2-didodecanoyl-sn-glycerol 3-phosphate -> CDP-1,2-didodecanoylglycerol + Diphosphate | cytosol | 2.7.7.41 | CN78_RS04280 | -
PGSA120: Phosphatidylglycerol synthase (n-C12:0) | CDP-1,2-didodecanoylglycerol + Glycerol 3-phosphate -> CMP + H+ + Phosphatidylglycerophosphate (didodecanoyl, n-C12:0) | cytosol | 2.7.8.5 | CN78_RS13485 | -
PGPP120: phosphatidylglycerol phosphate phosphatase (n-C14:0) | H2O + Phosphatidylglycerophosphate (didodecanoyl, n-C12:0) -> Phosphatidylglycerol (didodecanoyl, n-C12:0) + phosphate | cytosol | 3.1.3.27 | CN78_RS11770 | -
G3PAT140: glycerol-3-phosphate acyltransferase (C14:0) | Glycerol 3-phosphate + Myristoyl-ACP (n-C14:0ACP) -> 1-tetradecanoyl-sn-glycerol 3-phosphate + acyl carrier protein | cytosol | 2.3.1.15 | CN78_RS06850 and CN78_RS03225 | -
AGPAT140: 1-tetradecanoyl-sn-glycerol 3-phosphate O-acyltransferase (n-C14:0) | 1-tetradecanoyl-sn-glycerol 3-phosphate + Myristoyl-ACP (n-C14:0ACP) -> acyl carrier protein + 1,2-ditetradecanoyl-sn-glycerol 3-phosphate | cytosol | 2.3.1.51 | CN78_RS10255 | -
G3PAT141: glycerol-3-phosphate acyltransferase (C14:1) | Glycerol 3-phosphate + cis-tetradec-7-enoyl-[acyl-carrier protein] (n-C14:1) -> 1-tetradec-7-enoyl-sn-glycerol 3-phosphate + acyl carrier protein | cytosol | 2.3.1.15 | CN78_RS06850 and CN78_RS03225 | -
AGPAT141: 1-tetradec-7-enoyl-sn-glycerol 3-phosphate O-acyltransferase (n-C14:1) | 1-tetradec-7-enoyl-sn-glycerol 3-phosphate + cis-tetradec-7-enoyl-[acyl-carrier protein] (n-C14:1) -> acyl carrier protein + 1,2-ditetradec-7-enoyl-sn-glycerol 3-phosphate | cytosol | 2.3.1.51 | CN78_RS10255 | -
DASYN141: CDP-diacylglycerol synthetase (n-C14:1) | CTP + H+ + 1,2-ditetradec-7-enoyl-sn-glycerol 3-phosphate -> CDP-1,2-ditetradec-7-enoylglycerol + Diphosphate | cytosol | 2.7.7.41 | CN78_RS04280 | -
PGSA141: Phosphatidylglycerol synthase (n-C14:1) | CDP-1,2-ditetradec-7-enoylglycerol + Glycerol 3-phosphate -> CMP + H+ + Phosphatidylglycerophosphate (ditetradec-7-enoyl, n-C14:1) | cytosol | 2.7.8.5 | CN78_RS13485 | -
PGPP141: phosphatidylglycerol phosphate phosphatase (n-C14:1) | H2O + Phosphatidylglycerophosphate (ditetradec-7-enoyl, n-C14:1) -> Phosphatidylglycerol (ditetradec-7-enoyl, n-C14:1) + phosphate | cytosol | 3.1.3.27 | CN78_RS11770 | -
G3PAT160: glycerol-3-phosphate acyltransferase (C16:0) | Glycerol 3-phosphate + Palmitoyl-ACP (n-C16:0ACP) -> 1-hexadecanoyl-sn-glycerol 3-phosphate + acyl carrier protein | cytosol | 2.3.1.15 | CN78_RS03225 and CN78_RS06850 | -
ACOAAGPAT160: palmitoyl-1-acylglycerol-3-phosphate O-acyltransferase | 1-hexadecanoyl-sn-glycerol 3-phosphate + Palmitoyl-CoA (n-C16:0CoA) -> CoA + 1,2-dihexadecanoyl-sn-glycerol 3-phosphate | cytosol | 2.3.1.51 | CN78_RS10255 | -
DASYN160: CDP-diacylglycerol synthetase (n-C16:0) | CTP + H+ + 1,2-dihexadecanoyl-sn-glycerol 3-phosphate -> CDP-1,2-dihexadecanoylglycerol + Diphosphate | cytosol | 2.7.7.41 | CN78_RS04280 | -
PGSA160: Phosphatidylglycerol synthase (n-C16:0) | CDP-1,2-dihexadecanoylglycerol + Glycerol 3-phosphate -> CMP + H+ + Phosphatidylglycerophosphate (dihexadecanoyl, n-C16:0) | cytosol | 2.7.8.5 | CN78_RS13485 | -
PGPP160: phosphatidylglycerol phosphate phosphatase (n-C16:0) | H2O + Phosphatidylglycerophosphate (dihexadecanoyl, n-C16:0) -> Phosphatidylglycerol (dihexadecanoyl, n-C16:0) + phosphate | cytosol | 3.1.3.27 | CN78_RS11770 | -
AGPAT160: 1-hexadecanoyl-sn-glycerol 3-phosphate O-acyltransferase (n-C16:0) | 1-hexadecanoyl-sn-glycerol 3-phosphate + Palmitoyl-ACP (n-C16:0ACP) -> acyl carrier protein + 1,2-dihexadecanoyl-sn-glycerol 3-phosphate | cytosol | 2.3.1.51 | CN78_RS10255 | -
G3PAT161: glycerol-3-phosphate acyltransferase (C16:1) | Glycerol 3-phosphate + cis-hexadec-9-enoyl-[acyl-carrier protein] (n-C16:1) -> 1-hexadec-9-enoyl-sn-glycerol 3-phosphate + acyl carrier protein | cytosol | 2.3.1.15 | CN78_RS03225 and CN78_RS06850 | -
AGPAT161: 1-hexadec-7-enoyl-sn-glycerol 3-phosphate O-acyltransferase (n-C16:1) | 1-hexadec-9-enoyl-sn-glycerol 3-phosphate + cis-hexadec-9-enoyl-[acyl-carrier protein] (n-C16:1) -> acyl carrier protein + 1,2-dihexadec-9-enoyl-sn-glycerol 3-phosphate | cytosol | 2.3.1.51 | CN78_RS10255 | -
DASYN161: CDP-diacylglycerol synthetase (n-C16:1) | CTP + H+ + 1,2-dihexadec-9-enoyl-sn-glycerol 3-phosphate -> CDP-1,2-dihexadec-9-enoylglycerol + Diphosphate | cytosol | 2.7.7.41 | CN78_RS04280 | -
PGSA161: Phosphatidylglycerol synthase (n-C16:1) | CDP-1,2-dihexadec-9-enoylglycerol + Glycerol 3-phosphate -> CMP + H+ + Phosphatidylglycerophosphate (dihexadec-9-enoyl, n-C16:1) | cytosol | 2.7.8.5 | CN78_RS13485 | -
PGPP161: phosphatidylglycerol phosphate phosphatase (n-C16:1) | H2O + Phosphatidylglycerophosphate (dihexadec-9-enoyl, n-C16:1) -> Phosphatidylglycerol (dihexadec-9-enoyl, n-C16:1) + phosphate | cytosol | 3.1.3.27 | CN78_RS11770 | -
G3PAT180: glycerol-3-phosphate acyltransferase (C18:0) | Glycerol 3-phosphate + Octadecanoyl-ACP (n-C18:0ACP) -> 1-octadecanoyl-sn-glycerol 3-phosphate + acyl carrier protein | cytosol | 2.3.1.15 | CN78_RS06850 and CN78_RS03225 | -
ACOAAGPAT180: stearoyl-1-acylglycerol-3-phosphate O-acyltransferase | 1-octadecanoyl-sn-glycerol 3-phosphate + Stearoyl-CoA (n-C18:0CoA) -> CoA + 1,2-dioctadecanoyl-sn-glycerol 3-phosphate | cytosol | 2.3.1.51 | CN78_RS10255 | -
DASYN180: CDP-diacylglycerol synthetase (n-C18:0) | CTP + H+ + 1,2-dioctadecanoyl-sn-glycerol 3-phosphate -> CDP-1,2-dioctadecanoylglycerol + Diphosphate | cytosol | 2.7.7.41 | CN78_RS04280 | -
PGSA180: Phosphatidylglycerol synthase (n-C18:0) | CDP-1,2-dioctadecanoylglycerol + Glycerol 3-phosphate -> CMP + H+ + Phosphatidylglycerophosphate (dioctadecanoyl, n-C18:0) | cytosol | 2.7.8.5 | CN78_RS13485 | -
PGPP180: phosphatidylglycerol phosphate phosphatase (n-C18:0) | H2O + Phosphatidylglycerophosphate (dioctadecanoyl, n-C18:0) -> Phosphatidylglycerol (dioctadecanoyl, n-C18:0) + phosphate | cytosol | 3.1.3.27 | CN78_RS11770 | -
PSSA180: Phosphatidylserine syntase (n-C18:0) | CDP-1,2-dioctadecanoylglycerol + L-serine -> CMP + H+ + phosphatidylserine (dioctadecanoyl, n-C18:0) | cytosol | 2.7.8.8 | - | -
PSD180: Phosphatidylserine decarboxylase (n-C18:0) | H+ + phosphatidylserine (dioctadecanoyl, n-C18:0) -> CO2 + phosphatidylethanolamine (dioctadecanoyl, n-C18:0) | cytosol | 4.1.1.65 | - | -
PAPA180: Phosphatidate phosphatase (n-C18:0) | H2O + 1,2-dioctadecanoyl-sn-glycerol 3-phosphate -> 1,2-Diacyl-sn-glycerol (dioctadecanoyl, n-C18:0) + phosphate | cytosol | 3.1.3.4 | - | -
DAGK180: diacylglycerol kinase (n-C18:0) | 1,2-Diacyl-sn-glycerol (dioctadecanoyl, n-C18:0) + ATP -> ADP + H+ + 1,2-dioctadecanoyl-sn-glycerol 3-phosphate | cytosol | 2.7.1.107 | CN78_RS07450 | -
AGPAT180: 1-octadecanoyl-sn-glycerol 3-phosphate O-acyltransferase (n-C18:0) | 1-octadecanoyl-sn-glycerol 3-phosphate + Octadecanoyl-ACP (n-C18:0ACP) -> acyl carrier protein + 1,2-dioctadecanoyl-sn-glycerol 3-phosphate | cytosol | 2.3.1.51 | CN78_RS10255 | -
G3PAT181: glycerol-3-phosphate acyltransferase (C18:1) | Glycerol 3-phosphate + cis-octadec-11-enoyl-[acyl-carrier protein] (n-C18:1) -> 1-octadec-11-enoyl-sn-glycerol 3-phosphate + acyl carrier protein | cytosol | 2.3.1.15 | CN78_RS06850 and CN78_RS03225 | -
AGPAT181: 1-octadec-7-enoyl-sn-glycerol 3-phosphate O-acyltransferase (n-C18:1) | 1-octadec-11-enoyl-sn-glycerol 3-phosphate + cis-octadec-11-enoyl-[acyl-carrier protein] (n-C18:1) -> acyl carrier protein + 1,2-dioctadec-11-enoyl-sn-glycerol 3-phosphate | cytosol | 2.3.1.51 | CN78_RS10255 | -
DASYN181: CDP-diacylglycerol synthetase (n-C18:1) | CTP + H+ + 1,2-dioctadec-11-enoyl-sn-glycerol 3-phosphate -> CDP-1,2-dioctadec-11-enoylglycerol + Diphosphate | cytosol | 2.7.7.41 | CN78_RS04280 | -
PGSA181: Phosphatidylglycerol synthase (n-C18:1) | CDP-1,2-dioctadec-11-enoylglycerol + Glycerol 3-phosphate -> CMP + H+ + Phosphatidylglycerophosphate (dioctadec-11-enoyl, n-C18:1) | cytosol | 2.7.8.5 | CN78_RS13485 | -
PGPP181: phosphatidylglycerol phosphate phosphatase (n-C18:1) | H2O + Phosphatidylglycerophosphate (dioctadec-11-enoyl, n-C18:1) -> Phosphatidylglycerol (dioctadec-11-enoyl, n-C18:1) + phosphate | cytosol | 3.1.3.27 | CN78_RS11770 | -
G3PATAI15: anteisopentadecanoyl-glycerol-3-phosphate O-acyltransferase | fa4coa,Anteiso-C15:0 CoA Anteisopentadecanoyl-CoA + Glycerol 3-phosphate + H+ -> 1-anteisopentadecanoyl-sn-glycerol 3-phosphate (12-methyl-tetradecanoyl, anteiso-C15) + CoA | cytosol | 2.3.1.15 | CN78_RS06850 and CN78_RS03225 | -
ACOAAGPATAI15: anteisopentadecanoyl-1-acylglycerol-3-phosphate O-acyltransferase | 1-anteisopentadecanoyl-sn-glycerol 3-phosphate (12-methyl-tetradecanoyl, anteiso-C15) + fa4coa,Anteiso-C15:0 CoA Anteisopentadecanoyl-CoA -> CoA + H+ + 1,2-dianteisopentadecanoyl-sn-glycerol 3-phosphate (12-methyl-tetradecanoyl, anteiso-C15) | cytosol | 2.3.1.51 | CN78_RS10255 | -
DASYNAI15: anteisopentadecanoyl-phosphatidate cytidylyltransferase | CTP + H+ + 1,2-dianteisopentadecanoyl-sn-glycerol 3-phosphate (12-methyl-tetradecanoyl, anteiso-C15) -> CDP-1,2-dianteisopentadecanoylglycerol (12-methyl-tetradecanoyl, anteiso-C15) + Diphosphate | cytosol | 2.7.7.41 | CN78_RS04280 | -
PGSAAI15: anteisopentadecanoyl-CDPdiacylglycerolsn-glycerol-3-phosphate 3-phosphatidyltransferase | CDP-1,2-dianteisopentadecanoylglycerol (12-methyl-tetradecanoyl, anteiso-C15) + Glycerol 3-phosphate -> CMP + H+ + Phosphatidylglycerophosphate (12-methyl-tetradecanoyl, anteiso-C15) | cytosol | 2.7.8.5 | CN78_RS13485 | -
PGPPAI15: anteisopentadecanoyl-Phosphatidylglycerophosphate phosphohydrolase | H2O + Phosphatidylglycerophosphate (12-methyl-tetradecanoyl, anteiso-C15) -> Phosphatidylglycerol (12-methyl-tetradecanoyl, anteiso-C15) + phosphate | cytosol | 3.1.3.27 | CN78_RS11770 | -
G3PATAI17: anteisoheptadecanoyl-glycerol-3-phosphate O-acyltransferase | fa12coa,Anteiso-C17:0 CoA Anteisoheptadecanoyl-CoA + Glycerol 3-phosphate -> 1-anteisoheptadecanoyl-sn-glycerol 3-phosphate (14-methyl-hexadecanoyl, anteiso-C17) + CoA | cytosol | 2.3.1.15 | CN78_RS06850 and CN78_RS03225 | -
ACOAAGPATAI17: anteisoheptadecanoyl-1-acylglycerol-3-phosphate O-acyltransferase | 1-anteisoheptadecanoyl-sn-glycerol 3-phosphate (14-methyl-hexadecanoyl, anteiso-C17) + fa12coa,Anteiso-C17:0 CoA Anteisoheptadecanoyl-CoA -> CoA + 1,2-dianteisoheptadecanoyl-sn-glycerol 3-phosphate (14-methyl-hexadecanoyl, anteiso-C17) | cytosol | 2.3.1.51 | CN78_RS10255 | -
DASYNAI17: anteisoheptadecanoyl-phosphatidate cytidylyltransferase | CTP + H+ + 1,2-dianteisoheptadecanoyl-sn-glycerol 3-phosphate (14-methyl-hexadecanoyl, anteiso-C17) -> CDP-1,2-dianteisoheptadecanoylglycerol (14-methyl-hexadecanoyl, anteiso-C17) + Diphosphate | cytosol | 2.7.7.41 | CN78_RS04280 | -
PGSAAI17: anteisoheptadecanoyl-CDPdiacylglycerolsn-glycerol-3-phosphate 3-phosphatidyltransferase | CDP-1,2-dianteisoheptadecanoylglycerol (14-methyl-hexadecanoyl, anteiso-C17) + Glycerol 3-phosphate -> CMP + H+ + Phosphatidylglycerophosphate (14-methyl-hexadecanoyl, anteiso-C17) | cytosol | 2.7.8.5 | CN78_RS13485 | -
PGPPAI17: anteisoheptadecanoyl-Phosphatidylglycerophosphate phosphohydrolase | H2O + Phosphatidylglycerophosphate (14-methyl-hexadecanoyl, anteiso-C17) -> Phosphatidylglycerol (14-methyl-hexadecanoyl, anteiso-C17) + phosphate | cytosol | 3.1.3.27 | CN78_RS11770 | -
PSSAAI17: anteisoheptadecanoyl-CDPdiacylglycerol-serine O-phosphatidyltransferase | CDP-1,2-dianteisoheptadecanoylglycerol (14-methyl-hexadecanoyl, anteiso-C17) + L-serine -> CMP + H+ + Phosphatidylserine (14-methyl-hexadecanoyl, anteiso-C17) | cytosol | 2.7.8.8 | - | -
PSDAI17: anteisoheptadecanoyl-phosphatidylserine decarboxylase | H+ + Phosphatidylserine (14-methyl-hexadecanoyl, anteiso-C17) -> CO2 + Phosphatidylethanolamine (14-methyl-hexadecanoyl, anteiso-C17) | cytosol | 4.1.1.65 | - | -
PAAI17P: anteisoheptadecanoyl-phosphatidic acid phosphatase | H2O + 1,2-dianteisoheptadecanoyl-sn-glycerol 3-phosphate (14-methyl-hexadecanoyl, anteiso-C17) -> 1,2-Dianteisoheptadecanoyl-sn-glycerol + phosphate | cytosol | 3.1.3.4 | - | -
AIHDUDPMG: anteisoheptadecanoyl-UDP-glucosyltransferase (monoglucosyl) | 1,2-Dianteisoheptadecanoyl-sn-glycerol + UDPglucose <-> H+ + Monoglucosyl-1,2 dianteisoheptadecanoylglycerol + UDP | cytosol | - | - | -
AIHDUPDG: anteisoheptadecanoyl-UDP-glucosyltransferase (diglucosyl) | Monoglucosyl-1,2 dianteisoheptadecanoylglycerol + UDPglucose <-> Diglucosyl-1,2 dianteisoheptadecanoylglycerol + H+ + UDP | cytosol | - | - | -
IAHDGK: anteisoheptadecanoyl-Diacylglycerol kinase | 1,2-Dianteisoheptadecanoyl-sn-glycerol + ATP -> ADP + H+ + 1,2-dianteisoheptadecanoyl-sn-glycerol 3-phosphate (14-methyl-hexadecanoyl, anteiso-C17) | cytosol | 2.7.1.107 | CN78_RS07450 | -
G3PATI14: isotetradecanoyl-glycerol-3-phosphate O-acyltransferase | Glycerol 3-phosphate + H+ + fa1coa,Iso-C14:0 CoA Isotetradecanoyl-CoA -> 1-isotetradecanoyl-sn-glycerol 3-phosphate (12-methyl-tridecanoyl, iso-C14) + CoA | cytosol | 2.3.1.15 | CN78_RS03225 and CN78_RS06850 | -
ACOAAGPATI14: isotetradecanoyl-1-acylglycerol-3-phosphate O-acyltransferase | 1-isotetradecanoyl-sn-glycerol 3-phosphate (12-methyl-tridecanoyl, iso-C14) + fa1coa,Iso-C14:0 CoA Isotetradecanoyl-CoA -> CoA + H+ + 1,2-diisotetradecanoyl-sn-glycerol 3-phosphate (12-methyl-tridecanoyl, iso-C14) | cytosol | 2.3.1.51 | CN78_RS10255 | -
DASYNI14: isotetradecanoyl-phosphatidate cytidylyltransferase | CTP + H+ + 1,2-diisotetradecanoyl-sn-glycerol 3-phosphate (12-methyl-tridecanoyl, iso-C14) -> CDP-1,2-diisotetradecanoylglycerol (12-methyl-tridecanoyl, iso-C14) + Diphosphate | cytosol | 2.7.7.41 | CN78_RS04280 | -
PGSAI14: isotetradecanoyl-CDPdiacylglycerolsn-glycerol-3-phosphate 3-phosphatidyltransferase | CDP-1,2-diisotetradecanoylglycerol (12-methyl-tridecanoyl, iso-C14) + Glycerol 3-phosphate -> CMP + H+ + Phosphatidylglycerophosphate (12-methyltridecanoyl, iso-C14) | cytosol | 2.7.8.5 | CN78_RS13485 | -
PGPPI14: isotetradecanoyl-Phosphatidylglycerophosphate phosphohydrolase | H2O + Phosphatidylglycerophosphate (12-methyltridecanoyl, iso-C14) -> Phosphatidylglycerol (12-methyltridecanoyl, iso-C14) + phosphate | cytosol | 3.1.3.27 | CN78_RS11770 | -
G3PATI15: isopentadecanoyl-glycerol-3-phosphate O-acyltransferase | Glycerol 3-phosphate + H+ + fa3coa,Iso-C15:0 CoA Isopentadecanoyl-CoA -> 1-isopentadecanoyl-sn-glycerol 3-phosphate (13-methyl-tetradecanoyl, iso-C15) + CoA | cytosol | 2.3.1.15 | CN78_RS03225 and CN78_RS06850 | -
ACOAAGPATI15: isopentadecanoyl-1-acylglycerol-3-phosphate O-acyltransferase | 1-isopentadecanoyl-sn-glycerol 3-phosphate (13-methyl-tetradecanoyl, iso-C15) + fa3coa,Iso-C15:0 CoA Isopentadecanoyl-CoA -> CoA + H+ + 1,2-diisopentadecanoyl-sn-glycerol 3-phosphate (13-methyl-tetradecanoyl, iso-C15) | cytosol | 2.3.1.51 | CN78_RS10255 | -
DASYNI15: isopentadecanoyl-phosphatidate cytidylyltransferase | CTP + H+ + 1,2-diisopentadecanoyl-sn-glycerol 3-phosphate (13-methyl-tetradecanoyl, iso-C15) -> CDP-1,2-diisopentadecanoylglycerol (13-methyl-tetradecanoyl, iso-C15) + Diphosphate | cytosol | 2.7.7.41 | CN78_RS04280 | -
PGSAI15: isopentadecanoyl-CDPdiacylglycerolsn-glycerol-3-phosphate 3-phosphatidyltransferase | CDP-1,2-diisopentadecanoylglycerol (13-methyl-tetradecanoyl, iso-C15) + Glycerol 3-phosphate -> CMP + H+ + Phosphatidylglycerophosphate (13-methyltetradecanoyl, iso-C15) | cytosol | 2.7.8.5 | CN78_RS13485 | -
PGPPI15: isopentadecanoyl-Phosphatidylglycerophosphate phosphohydrolase | H2O + Phosphatidylglycerophosphate (13-methyltetradecanoyl, iso-C15) -> Phosphatidylglycerol (13-methyltetradecanoyl, iso-C15) + phosphate | cytosol | 3.1.3.27 | CN78_RS11770 | -
G3PATI16: isohexadecanoyl-glycerol-3-phosphate O-acyltransferase | Glycerol 3-phosphate + H+ + fa6coa,Iso-C16:0 CoA Isohexadecanoyl-CoA -> 1-isohexadecanoyl-sn-glycerol 3-phosphate (14-methyl-pentadecanoyl, iso-C16) + CoA | cytosol | 2.3.1.15 | CN78_RS03225 and CN78_RS06850 | -
ACOAAGPATI16: isohexadecanoyl-1-acylglycerol-3-phosphate O-acyltransferase | 1-isohexadecanoyl-sn-glycerol 3-phosphate (14-methyl-pentadecanoyl, iso-C16) + fa6coa,Iso-C16:0 CoA Isohexadecanoyl-CoA -> CoA + H+ + 1,2-diisohexadecanoyl-sn-glycerol 3-phosphate (14-methyl-pentadecanoyl, iso-C16) | cytosol | 2.3.1.51 | CN78_RS10255 | -
DASYNI16: isohexadecanoyl-phosphatidate cytidylyltransferase | CTP + H+ + 1,2-diisohexadecanoyl-sn-glycerol 3-phosphate (14-methyl-pentadecanoyl, iso-C16) -> CDP-1,2-diisohexadecanoylglycerol (14-methyl-pentadecanoyl, iso-C16) + Diphosphate | cytosol | 2.7.7.41 | CN78_RS04280 | -
PGSAI16: isohexadecanoyl-CDPdiacylglycerolsn-glycerol-3-phosphate 3-phosphatidyltransferase | CDP-1,2-diisohexadecanoylglycerol (14-methyl-pentadecanoyl, iso-C16) + Glycerol 3-phosphate -> CMP + H+ + Phosphatidylglycerophosphate (14-methylpentadecanoyl, iso-C16) | cytosol | 2.7.8.5 | CN78_RS13485 | -
PGPPI16: isohexadecanoyl-Phosphatidylglycerophosphate phosphohydrolase | H2O + Phosphatidylglycerophosphate (14-methylpentadecanoyl, iso-C16) -> Phosphatidylglycerol (14-methylpentadecanoyl, iso-C16) + phosphate | cytosol | 3.1.3.27 | CN78_RS11770 | -
G3PATI17: isoheptadecanoyl-glycerol-3-phosphate O-acyltransferase | Glycerol 3-phosphate + fa11coa, Iso-C17:0 CoA Isoheptadecanoyl-CoA -> 1-isoheptadecanoyl-sn-glycerol 3-phosphate (15-methyl-hexadecanoyl, iso-C17) + CoA | cytosol | 2.3.1.15 | CN78_RS03225 and CN78_RS06850 | -
ACOAAGPATI17: isoheptadecanoyl-1-acylglycerol-3-phosphate O-acyltransferase | 1-isoheptadecanoyl-sn-glycerol 3-phosphate (15-methyl-hexadecanoyl, iso-C17) + fa11coa, Iso-C17:0 CoA Isoheptadecanoyl-CoA -> CoA + 1,2-diisoheptadecanoyl-sn-glycerol 3-phosphate (15-methyl-hexadecanoyl, iso-C17) | cytosol | 2.3.1.51 | CN78_RS10255 | -
DASYNI17: isoheptadecanoyl-phosphatidate cytidylyltransferase | CTP + H+ + 1,2-diisoheptadecanoyl-sn-glycerol 3-phosphate (15-methyl-hexadecanoyl, iso-C17) -> CDP-1,2-diisoheptadecanoylglycerol (15-methyl-hexadecanoyl, iso-C17) + Diphosphate | cytosol | 2.7.7.41 | CN78_RS04280 | -
PGSAI17: isoheptadecanoyl-CDPdiacylglycerolsn-glycerol-3-phosphate 3-phosphatidyltransferase | CDP-1,2-diisoheptadecanoylglycerol (15-methyl-hexadecanoyl, iso-C17) + Glycerol 3-phosphate -> CMP + H+ + Phosphatidylglycerophosphate (15-methyl-hexadecanoyl, iso-C17) | cytosol | 2.7.8.5 | CN78_RS13485 | -
PGPPI17: isoheptadecanoyl-Phosphatidylglycerophosphate phosphohydrolase | H2O + Phosphatidylglycerophosphate (15-methyl-hexadecanoyl, iso-C17) -> Phosphatidylglycerol (15-methyl-hexadecanoyl, iso-C17) + phosphate | cytosol | 3.1.3.27 | CN78_RS11770 | -
PSSAI17: isoheptadecanoyl-CDPdiacylglycerol-serine O-phosphatidyltransferase | CDP-1,2-diisoheptadecanoylglycerol (15-methyl-hexadecanoyl, iso-C17) + L-serine -> CMP + H+ + Phosphatidylserine (15-methyl-hexadecanoyl, iso-C17) | cytosol | 2.7.8.8 | - | -
PSDI17: isoheptadecanoyl-phosphatidylserine decarboxylase | H+ + Phosphatidylserine (15-methyl-hexadecanoyl, iso-C17) -> CO2 + Phosphatidylethanolamine (15-methyl-hexadecanoyl, iso-C17) | cytosol | 4.1.1.65 | - | -
PAI17P: isoheptadecanoyl-phosphatidic acid phosphatase | H2O + 1,2-diisoheptadecanoyl-sn-glycerol 3-phosphate (15-methyl-hexadecanoyl, iso-C17) -> 1,2-Diisoheptadecanoyl-sn-glycerol + phosphate | cytosol | 3.1.3.4 | - | -
IHDGK: isoheptadecanoyl-Diacylglycerol kinase | 1,2-Diisoheptadecanoyl-sn-glycerol + ATP -> ADP + H+ + 1,2-diisoheptadecanoyl-sn-glycerol 3-phosphate (15-methyl-hexadecanoyl, iso-C17) | cytosol | 2.7.1.107 | CN78_RS07450 | -
G3PCT: glycerol-3-phosphate cytidylyltransferase | CTP + Glycerol 3-phosphate + H+ -> CDPglycerol + Diphosphate | cytosol | 2.7.7.39 | - | -
G3PD1: Glycerol-3-Phosphate Dehydrogenase (NAD) | Glycerol 3-phosphate + NAD+ <-> Dihydroxyacetone phosphate + H+ + NADH | cytosol | 1.1.1.94 | CN78_RS12820 | -
G3PD2: glycerol-3-phosphate dehydrogenase (NADP) | Glycerol 3-phosphate + NADP+ -> Dihydroxyacetone phosphate + H+ + NADPH | cytosol | 1.1.1.94 | CN78_RS12820 | -
G3PO: glycerol 3 phosphate oxidase | Glycerol 3-phosphate + O2 -> Dihydroxyacetone phosphate + Hydrogen peroxide | cytosol | 1.1.3.21 | CN78_RS13310 | -
APAT: apolipoprotein N acyl transferase | Acetyl-CoA + H2O + 2,3,4,5-Tetrahydrodipicolinate <-> N Acetyl L 2 amino 6 oxopimelate + CoA | cytosol | 2.3.1.- | 1069626.3.21.peg | -
DAGK120: diacylglycerol kinase (n-C12:0) | 1,2-Diacyl-sn-glycerol (didodecanoyl, n-C12:0) + ATP -> ADP + H+ + 1,2-didodecanoyl-sn-glycerol 3-phosphate | cytosol | 2.7.1.107 | CN78_RS07450 | -
DAGK140: diacylglycerol kinase (n-C14:0) | 1,2-Diacyl-sn-glycerol (ditetradecanoyl, n-C14:0) + ATP -> ADP + H+ + 1,2-ditetradecanoyl-sn-glycerol 3-phosphate | cytosol | 2.7.1.107 | CN78_RS07450 | -
DAGK141: diacylglycerol kinase (n-C14:1) | 1,2-Diacyl-sn-glycerol (ditetradec-7-enoyl, n-C14:1) + ATP -> ADP + H+ + 1,2-ditetradec-7-enoyl-sn-glycerol 3-phosphate | cytosol | 2.7.1.107 | CN78_RS07450 | -
DAGK160: diacylglycerol kinase (n-C16:0) | 1,2-Diacyl-sn-glycerol (dihexadecanoyl, n-C16:0) + ATP -> ADP + H+ + 1,2-dihexadecanoyl-sn-glycerol 3-phosphate | cytosol | 2.7.1.107 | CN78_RS07450 | -
DAGK161: diacylglycerol kinase (n-C16:1) | 1,2-Diacyl-sn-glycerol (dihexadec-9-enoyl, n-C16:1) + ATP -> ADP + H+ + 1,2-dihexadec-9-enoyl-sn-glycerol 3-phosphate | cytosol | 2.7.1.107 | CN78_RS07450 | -
DAGK181: diacylglycerol kinase (n-C18:1) | 1,2-Diacyl-sn-glycerol (dioctadec-11-enoyl, n-C18:1) + ATP -> ADP + H+ + 1,2-dioctadec-11-enoyl-sn-glycerol 3-phosphate | cytosol | 2.7.1.107 | CN78_RS07450 | -
GPDDA1: Glycerophosphodiester Phosphodiesterase (Glycerophosphocholine) | sn-Glycero-3-phosphocholine + H2O -> Choline + Glycerol 3-phosphate + H+ | cytosol | 3.1.4.2, 3.1.4.46 | CN78_RS07570 | -
GPDDA2: Glycerophosphodiester phosphodiesterase (Glycerophosphoethanolamine) | sn-Glycero-3-phosphoethanolamine + H2O -> Ethanolamine + Glycerol 3-phosphate + H+ | cytosol | 3.1.4.46 | CN78_RS07570 | -
GPDDA4: Glycerophosphodiester phosphodiesterase (Glycerophosphoglycerol) | Glycerophosphoglycerol + H2O -> Glycerol 3-phosphate + Glycerol + H+ | cytosol | 3.1.4.46 | CN78_RS07570 | -
IAPDGK: anteisopentadecanoyl-Diacylglycerol kinase | 1,2-Dianteisopentadecanoyl-sn-glycerol + ATP -> ADP + H+ + 1,2-dianteisopentadecanoyl-sn-glycerol 3-phosphate (12-methyl-tetradecanoyl, anteiso-C15) | cytosol | 2.7.1.107 | CN78_RS07450 | -
IHXDGK: isohexadecanoyl-Diacylglycerol kinase | 1,2-Diisohexadecanoyl-sn-glycerol + ATP -> ADP + H+ + 1,2-diisohexadecanoyl-sn-glycerol 3-phosphate (14-methyl-pentadecanoyl, iso-C16) | cytosol | 2.7.1.107 | CN78_RS07450 | -
IPDGK: isopentadecanoyl-Diacylglycerol kinase | 1,2-Diisopentadecanoyl-sn-glycerol + ATP -> ADP + H+ + 1,2-diisopentadecanoyl-sn-glycerol 3-phosphate (13-methyl-tetradecanoyl, iso-C15) | cytosol | 2.7.1.107 | CN78_RS07450 | -
ITDGK: isotetradecanoyl-Diacylglycerol kinase | 1,2-Diisotetradecanoyl-sn-glycerol + ATP -> ADP + H+ + 1,2-diisotetradecanoyl-sn-glycerol 3-phosphate (12-methyl-tridecanoyl, iso-C14) | cytosol | 2.7.1.107 | CN78_RS07450 | -

Genes: CN78_RS04950, CN78_RS10255, 1069626.3.21.peg, CN78_RS03975, CN78_RS07450, CN78_RS04280, CN78_RS06850, CN78_RS03225, CN78_RS12820, CN78_RS13310, CN78_RS04245, CN78_RS13315, CN78_RS07570, CN78_RS11770, CN78_RS13485